Peptidoglycan biosynthesis in Lacticaseibacillus casei
Subsystem of Lactobacillus casei strain Lbs2 (Tjmoutinho/Lactobacillus), a genome-scale metabolic model of Lacticaseibacillus casei. It holds 7 reactions and 9 genes.
The model file names no subsystems; reactions are grouped by the subsystem or pathway that their identifiers have in BiGG, VMH, KEGG or MetaCyc, so a group may be only a fragment of its pathway.

reaction | equation | compartment | EC | gene rule | PMID
UDP-N-acetylmuramoyl-L-alanyl-D-glutamate:L-lysine gamma-ligase (ADP-forming) | ATP + L-Lysine + UDP-N-acetylmuramoyl-L-alanyl-D-glutamate ⇌ ADP + Phosphate + H+ + UDP-N-acetylmuramoyl-L-alanyl-D-glutamyl-L-lysine | cytosol | 6.3.2.7 | 1582__SBML_DOT!SBML_DOT__peg_._1193 or 1582__SBML_DOT!SBML_DOT__peg_._3388 | -
Undecaprenyl-diphosphate phosphohydrolase | H2O + Bactoprenyl diphosphate → Phosphate + 2 H+ + Undecaprenylphosphate | cytosol | 3.6.1.27 | 1582__SBML_DOT!SBML_DOT__peg_._1452 | -
UDPMurAc(oyl-L-Ala-D-gamma-Glu-L-Lys-D-Ala-D-Ala):undecaprenyl-phosphate phospho-N-acetylmuramoyl-pentapeptide-transferase | Undecaprenylphosphate + UDPMurAc(oyl-L-Ala-D-gamma-Glu-L-Lys-D-Ala-D-Ala) ⇌ UMP + MurAc(oyl-L-Ala-D-gamma-Glu-L-Lys-D-Ala-D-Ala)-diphospho- undecaprenol | cytosol | 2.7.8.13 | 1582__SBML_DOT!SBML_DOT__peg_._2484 | -
UDP-N-acetylmuramoyl-L-alanyl-gamma-D-glutamyl-meso-2,6-diaminopimeloyl-D-alanyl-D-alanine:undecaprenyl-phosphate phospho-N-acetylmuramoyl-pentapeptide-transferase | Undecaprenylphosphate + UDP-N-acetylmuramoyl-L-alanyl-D-glutamyl-6-carboxy-L-lysyl-D-alanyl- D-alanine ⇌ UMP + Undecaprenyl-diphospho-N-acetylmuramoyl-L-alanyl-D-glutamyl-meso-2-6-diaminopimeloyl-D-alanyl-D-alanine | cytosol | 2.7.8.13 | 1582__SBML_DOT!SBML_DOT__peg_._2484 | -
UDP-N-acetyl-D-glucosamine:undecaprenyl-diphospho-N-acetylmuramoyl-L-alanyl-gamma-D-glutamyl-meso-2,6-diaminopimeloyl-D-alanyl-D-alanine 4-beta-N-acetylglucosaminlytransferase | UDP-N-acetylglucosamine + Undecaprenyl-diphospho-N-acetylmuramoyl-L-alanyl-D-glutamyl-meso-2-6-diaminopimeloyl-D-alanyl-D-alanine ⇌ UDP + Undecaprenyl-diphospho-N-acetylmuramoyl--N-acetylglucosamine-L-ala-D-glu-meso-2-6-diaminopimeloyl-D-ala-D-ala | cytosol | 2.4.1.227 | 1582__SBML_DOT!SBML_DOT__peg_._2480 | -
UDP-N-acetyl-D-glucosamine:N-acetyl-alpha-D-muramyl(oyl-L-Ala-gamma-D-Glu-L-Lys-D-Ala-D-Ala)-diphosphoundecaprenol 4-beta-N-acetylglucosaminlytransferase | UDP-N-acetylglucosamine + MurAc(oyl-L-Ala-D-gamma-Glu-L-Lys-D-Ala-D-Ala)-diphospho- undecaprenol ⇌ UDP + Undecaprenyl-diphospho-N-acetylmuramoyl-(N-acetylglucosamine)-L-alanyl-gamma-D-glutamyl-L-lysyl-D-alanyl-D-alanine | cytosol | 2.4.1.227 | 1582__SBML_DOT!SBML_DOT__peg_._2480 | -
Undecaprenyl-diphospho-N-acetylmuramoyl-(N-acetylglucosamine)-L-alanyl-gamma-D-glutamyl-L-lysyl-D-alanyl-D-alanine:ammonia ligase (ADP-forming) | ATP + NH3 + Undecaprenyl-diphospho-N-acetylmuramoyl-(N-acetylglucosamine)-L-alanyl-gamma-D-glutamyl-L-lysyl-D-alanyl-D-alanine → ADP + Phosphate + H+ + Undecaprenyl-diphospho-N-acetylmuramoyl-(N-acetylglucosamine)-L-alanyl-D-isoglutaminyl-L-lysyl-D-alanyl-D-alanine | cytosol | 6.3.5.- | 1582__SBML_DOT!SBML_DOT__peg_._1777 or 1582__SBML_DOT!SBML_DOT__peg_._1892 or 1582__SBML_DOT!SBML_DOT__peg_._2878 or 1582__SBML_DOT!SBML_DOT__peg_._2879 | -

Genes: 1582__SBML_DOT!SBML_DOT__peg_._2480, 1582__SBML_DOT!SBML_DOT__peg_._2484, 1582__SBML_DOT!SBML_DOT__peg_._1193, 1582__SBML_DOT!SBML_DOT__peg_._3388, 1582__SBML_DOT!SBML_DOT__peg_._1777, 1582__SBML_DOT!SBML_DOT__peg_._1892, 1582__SBML_DOT!SBML_DOT__peg_._2878, 1582__SBML_DOT!SBML_DOT__peg_._2879, 1582__SBML_DOT!SBML_DOT__peg_._1452